Membrane Lipid Metabolism in Escherichia coli str. K-12 substr. MG1655
Subsystem of iJO1366 (dn8-bit/Muacc), a genome-scale metabolic model of Escherichia coli str. K-12 substr. MG1655. It holds 41 reactions and 15 genes.

1. 3-cis-2-trans-enoyl-CoA isomerase (CTECOAI6), EC 5.3.3.8
   Tetradecenoyl-CoA (n-C14:1CoA) <=> trans-Tetradec-2-enoyl-CoA  (cytoplasm)
   Genes: fadB

2. acyl-CoA dehydrogenase (tetradecanoyl-CoA) (ACOAD6f), EC 1.3.99.3
   Tetradecanoyl-CoA (n-C14:0CoA) + FAD <=> FADH2 + trans-Tetradec-2-enoyl-CoA  (cytoplasm)
   Genes: fadE

3. 3-hydroxyacyl-CoA dehydratase (3-hydroxytetradecanoyl-CoA) (ECOAH6), EC 4.2.1.17
   (S)-3-Hydroxytetradecanoyl-CoA <=> trans-Tetradec-2-enoyl-CoA + H2O  (cytoplasm)
   Genes: fadB or fadJ

4. 3-cis-2-trans-enoyl-CoA isomerase (CTECOAI8), EC 5.3.3.8
   Octadecenoyl-CoA (n-C18:1CoA) <=> trans-Octadec-2-enoyl-CoA  (cytoplasm)
   Genes: fadB

5. acyl-CoA dehydrogenase (octadecanoyl-CoA) (ACOAD8f), EC 1.3.99.3
   FAD + Stearoyl-CoA (n-C18:0CoA) <=> FADH2 + trans-Octadec-2-enoyl-CoA  (cytoplasm)
   Genes: fadE

6. 3-hydroxyacyl-CoA dehydratase (3-hydroxyoctadecanoyl-CoA) (ECOAH8), EC 4.2.1.17
   (S)-3-Hydroxyoctadecanoyl-CoA <=> H2O + trans-Octadec-2-enoyl-CoA  (cytoplasm)
   Genes: fadB or fadJ

7. 3-cis-2-trans-enoyl-CoA isomerase (CTECOAI7), EC 5.3.3.8
   Hexadecenoyl-CoA (n-C16:1CoA) <=> trans-Hexadec-2-enoyl-CoA  (cytoplasm)
   Genes: fadB

8. acyl-CoA dehydrogenase (hexadecanoyl-CoA) (ACOAD7f), EC 1.3.99.3
   Palmitoyl-CoA (n-C16:0CoA) + FAD <=> FADH2 + trans-Hexadec-2-enoyl-CoA  (cytoplasm)
   Genes: fadE

9. 3-hydroxyacyl-CoA dehydratase (3-hydroxyhexadecanoyl-CoA) (ECOAH7), EC 4.2.1.17
   (S)-3-Hydroxyhexadecanoyl-CoA <=> trans-Hexadec-2-enoyl-CoA + H2O  (cytoplasm)
   Genes: fadB or fadJ

10. acyl-CoA dehydrogenase (dodecanoyl-CoA) (ACOAD5f), EC 1.3.99.3
   Dodecanoyl-CoA (n-C12:0CoA) + FAD <=> FADH2 + trans-Dodec-2-enoyl-CoA  (cytoplasm)
   Genes: fadE

11. 3-hydroxyacyl-CoA dehydratase (3-hydroxydodecanoyl-CoA) (ECOAH5), EC 4.2.1.17
   (S)-3-Hydroxydodecanoyl-CoA <=> trans-Dodec-2-enoyl-CoA + H2O  (cytoplasm)
   Genes: fadB or fadJ

12. acyl-CoA dehydrogenase (decanoyl-CoA) (ACOAD4f), EC 1.3.99.3
   FAD + Decanoyl-CoA (n-C10:0CoA) <=> FADH2 + trans-Dec-2-enoyl-CoA  (cytoplasm)
   Genes: fadE

13. 3-hydroxyacyl-CoA dehydratase (3-hydroxydecanoyl-CoA) (ECOAH4), EC 4.2.1.17
   (S)-3-Hydroxydecanoyl-CoA <=> H2O + trans-Dec-2-enoyl-CoA  (cytoplasm)
   Genes: fadB or fadJ

14. acyl-CoA dehydrogenase (butanoyl-CoA) (ACOAD1f), EC 1.3.99.2
   Butanoyl-CoA + FAD <=> FADH2 + Crotonoyl-CoA  (cytoplasm)
   Genes: fadE

15. 3-hydroxyacyl-CoA dehydratase (3-hydroxybutanoyl-CoA) (ECOAH1), EC 4.2.1.17
   (S)-3-Hydroxybutanoyl-CoA <=> Crotonoyl-CoA + H2O  (cytoplasm)
   Genes: fadB or fadJ

16. acyl-CoA dehydrogenase (octanoyl-CoA) (ACOAD3f), EC 1.3.99.3
   FAD + Octanoyl-CoA (n-C8:0CoA) <=> FADH2 + trans-Oct-2-enoyl-CoA  (cytoplasm)
   Genes: fadE

17. 3-hydroxyacyl-CoA dehydratase (3-hydroxyoctanoyl-CoA) (ECOAH3), EC 4.2.1.17
   (S)-3-Hydroxyoctanoyl-CoA <=> H2O + trans-Oct-2-enoyl-CoA  (cytoplasm)
   Genes: fadB or fadJ

18. acyl-CoA dehydrogenase (hexanoyl-CoA) (ACOAD2f), EC 1.3.99.3
   FAD + Hexanoyl-CoA (n-C6:0CoA) <=> FADH2 + trans-Hex-2-enoyl-CoA  (cytoplasm)
   Genes: fadE

19. 3-hydroxyacyl-CoA dehydratase (3-hydroxyhexanoyl-CoA) (ECOAH2), EC 4.2.1.17
   (S)-3-Hydroxyhexanoyl-CoA <=> trans-Hex-2-enoyl-CoA + H2O  (cytoplasm)
   Genes: fadB or fadJ

20. 3-hydroxyacyl-CoA dehydrogenase (3-oxooctadecanoyl-CoA), peroxisomal (HACD8), EC 1.1.1.35
   H+ + 3-Oxooctadecanoyl-CoA + NADH <=> NAD+ + (S)-3-Hydroxyoctadecanoyl-CoA  (cytoplasm)
   Genes: fadB or fadJ

21. acetyl-CoA acyltransferase (hexadecanoyl-CoA), (r) (ACACT8r), EC 2.3.1.16
   CoA + 3-Oxooctadecanoyl-CoA <=> Palmitoyl-CoA (n-C16:0CoA) + Acetyl-CoA  (cytoplasm)
   Genes: fadI or fadA

22. Acetyl-CoA ACP transacylase (ACOATA), EC 2.3.1.38
   Acetyl-CoA + acyl carrier protein <=> CoA + Acetyl-ACP  (cytoplasm)
   Genes: acpP and fabH

23. beta-ketoacyl-ACP synthase (KAS14), EC 2.3.1.41
   H+ + Acetyl-ACP + Malonyl-[acyl-carrier protein] => CO2 + Acetoacetyl-ACP + acyl carrier protein  (cytoplasm)
   Genes: fabB or fabF

24. Malonyl-CoA-ACP transacylase (MCOATA), EC 2.3.1.39
   Malonyl-CoA + acyl carrier protein <=> CoA + Malonyl-[acyl-carrier protein]  (cytoplasm)
   Genes: acpP and fabD

25. beta-ketoacyl-ACP synthase (2) (KAS15), EC 2.3.1.180
   H+ + Malonyl-[acyl-carrier protein] + Acetyl-CoA => CoA + CO2 + Acetoacetyl-ACP  (cytoplasm)
   Genes: fabH

26. Malonyl-ACP decarboxylase (MACPD), EC 2.3.1, 4.1.1.87
   H+ + Malonyl-[acyl-carrier protein] => Acetyl-ACP + CO2  (cytoplasm)
   Genes: fabB

27. acetyl-CoA carboxylase (ACCOAC), EC 6.4.1.2
   ATP + Acetyl-CoA + Bicarbonate => H+ + Malonyl-CoA + Phosphate + ADP  (cytoplasm)
   Genes: ((accA and accD) and accB) and accC

28. acetyl-CoA C-acyltransferase (octanoyl-CoA) (r) (ACACT4r), EC 2.3.1.16
   Octanoyl-CoA (n-C8:0CoA) + Acetyl-CoA <=> 3-Oxodecanoyl-CoA + CoA  (cytoplasm)
   Genes: fadI or fadA

29. 3-hydroxyacyl-CoA dehydrogenase (3-oxodecanoyl-CoA) (HACD4), EC 1.1.1.35
   H+ + 3-Oxodecanoyl-CoA + NADH <=> NAD+ + (S)-3-Hydroxydecanoyl-CoA  (cytoplasm)
   Genes: fadB or fadJ

30. acetyl-CoA C-acyltransferase (hexanoyl-CoA) (r) (ACACT3r), EC 2.3.1.16
   Acetyl-CoA + Hexanoyl-CoA (n-C6:0CoA) <=> 3-Oxooctanoyl-CoA + CoA  (cytoplasm)
   Genes: fadI or fadA

31. 3-hydroxyacyl-CoA dehydrogenase (3-oxooctanoyl-CoA) (HACD3), EC 1.1.1.35
   H+ + 3-Oxooctanoyl-CoA + NADH <=> (S)-3-Hydroxyoctanoyl-CoA + NAD+  (cytoplasm)
   Genes: fadB or fadJ

32. acetyl-CoA C-acyltransferase (butanoyl-CoA) (r) (ACACT2r), EC 2.3.1.16
   Butanoyl-CoA + Acetyl-CoA <=> CoA + 3-Oxohexanoyl-CoA  (cytoplasm)
   Genes: fadI or fadA

33. 3-hydroxyacyl-CoA dehydrogenase (3-oxohexanoyl-CoA) (HACD2), EC 1.1.1.35
   H+ + 3-Oxohexanoyl-CoA + NADH <=> NAD+ + (S)-3-Hydroxyhexanoyl-CoA  (cytoplasm)
   Genes: fadB or fadJ

34. acetyl-CoA C-acetyltransferase (ACACT1r), EC 2.3.1.9
   2 Acetyl-CoA <=> CoA + Acetoacetyl-CoA  (cytoplasm)
   Genes: (atoB or fadI) or fadA

35. 3-hydroxyacyl-CoA dehydrogenase (acetoacetyl-CoA) (HACD1), EC 1.1.1.35
   H+ + NADH + Acetoacetyl-CoA <=> NAD+ + (S)-3-Hydroxybutanoyl-CoA  (cytoplasm)
   Genes: fadB or fadJ

36. acetyl-CoA C-acyltransferase (tetradecanoyl-CoA) (r) (ACACT7r), EC 2.3.1.16
   Tetradecanoyl-CoA (n-C14:0CoA) + Acetyl-CoA <=> CoA + 3-Oxohexadecanoyl-CoA  (cytoplasm)
   Genes: fadI or fadA

37. 3-hydroxyacyl-CoA dehydrogenase (3-oxohexadecanoyl-CoA) (HACD7), EC 1.1.1.35
   H+ + NADH + 3-Oxohexadecanoyl-CoA <=> NAD+ + (S)-3-Hydroxyhexadecanoyl-CoA  (cytoplasm)
   Genes: fadB or fadJ

38. acetyl-CoA C-acyltransferase (dodecanoyl-CoA) (r) (ACACT6r), EC 2.3.1.16
   Dodecanoyl-CoA (n-C12:0CoA) + Acetyl-CoA <=> CoA + 3-Oxotetradecanoyl-CoA  (cytoplasm)
   Genes: fadI or fadA

39. 3-hydroxyacyl-CoA dehydrogenase (3-oxotetradecanoyl-CoA) (HACD6), EC 1.1.1.35
   H+ + 3-Oxotetradecanoyl-CoA + NADH <=> NAD+ + (S)-3-Hydroxytetradecanoyl-CoA  (cytoplasm)
   Genes: fadB or fadJ

40. acetyl-CoA C-acyltransferase (decanoyl-CoA) (r) (ACACT5r), EC 2.3.1.16
   Acetyl-CoA + Decanoyl-CoA (n-C10:0CoA) <=> 3-Oxododecanoyl-CoA + CoA  (cytoplasm)
   Genes: fadI or fadA

41. 3-hydroxyacyl-CoA dehydrogenase (3-oxododecanoyl-CoA) (HACD5), EC 1.1.1.35
   3-Oxododecanoyl-CoA + H+ + NADH <=> (S)-3-Hydroxydodecanoyl-CoA + NAD+  (cytoplasm)
   Genes: fadB or fadJ

Genes: acpP, fabH, fabB, fabF, accA, accD, accB, accC, fadB, fadE, fabD, fadJ, fadI, fadA, atoB